One subsystem of AGORA2 Acinetobacter baumannii IS 116, a genome-scale metabolic model of Acinetobacter baumannii IS 116, version 2.01: 22 reactions and 25 genes.

- Acetyl-CoA + L-homoserine <-> O-Acetyl-L-homoserine + CoA in the cytosol. homoserine O-trans-acetylase (EC 2.3.1.31), encoded by 903912.3.2873.peg.
- O-Acetyl-L-homoserine + Hydrogen sulfide -> Acetate + H+ + L-homocysteine in the cytosol. O-acetylhomoserine (thiol)-lyase (EC 2.5.1.49), encoded by 903912.3.1384.peg or 903912.3.661.peg.
- O-Acetyl-L-homoserine + Reduced thioredoxin + thiosulfate(2-) <-> Acetate + H+ + L-homocysteine + Sulfite + Oxidized thioredoxin in the cytosol. O-Acetyl-L-homoserine acetate-lyase (EC 2.5.1.49), encoded by ACINIS116_RS07985 or ACINIS116_RS11460.
- O-Acetyl-L-serine + Reduced thioredoxin + thiosulfate(2-) <-> Acetate + L-cysteine + H+ + Sulfite + Oxidized thioredoxin in the cytosol. cysteine synthase (Thiosulfate) (EC 2.5.1.47), encoded by ACINIS116_RS05220.
- L-cysteine + H2O -> Hydrogen sulfide + Ammonium + Pyruvate in the cytosol. Cysteine Desulfhydrase (EC 4.4.1.1), encoded by ACINIS116_RS07290.
- O-Acetyl-L-serine + Hydrogen sulfide -> Acetate + L-cysteine + H+ in the cytosol. cysteine synthase (EC 2.5.1.47), encoded by 903912.3.112_5.peg or 903912.3.2971_7.peg.
- Hydrogen sulfide + O-Succinyl-L-homoserine -> H+ + L-homocysteine + Succinate in the cytosol. O-succinylhomoserine lyase (H2S), irreversible (EC 4.2.99.9), encoded by ACINIS116_RS11460 or ACINIS116_RS07985.
- S-Adenosyl-L-homocysteine + H2O <-> Adenosine + L-homocysteine in the cytosol. Adenosylhomocysteinase (EC 3.3.1.1), encoded by ACINIS116_RS15140.
- L-homocysteine + L-serine -> L-cystathionine + H2O in the cytosol. Cystathionine Beta-Synthase (EC 4.2.1.22), encoded by 903912.3.112_5.peg or 903912.3.2971_7.peg.
- L-cystathionine + H2O -> L-homocysteine + Ammonium + Pyruvate in the cytosol. cystathionine b-lyase (EC 4.4.1.8), encoded by 903912.3.523_18.peg.
- S-Adenosyl-L-methionine + L-homocysteine -> S-Adenosyl-L-homocysteine + H+ + L-methionine in the cytosol. homocysteine S-methyltransferase (EC 2.1.1.10), encoded by 903912.3.3686.peg.
- 5 Methyltetrahydropteroyltri L glutamate + S-Adenosyl-L-homocysteine + H+ <-> S-Adenosyl-L-methionine + Tetrahydropteroyltri L glutamate in the cytosol. Methyltransferase (EC 2.1.1.-), encoded by ACINIS116_RS19720.
- S-Adenosyl-L-homocysteine + H2O <-> Adenine + S-Ribosyl-L-homocysteine in the cytosol. S-adenosylhomocysteine nucleosidase reversible (EC 3.2.2.9), encoded by ACINIS116_RS16800 and ACINIS116_RS16800.
- ATP + H2O + L-methionine -> S-Adenosyl-L-methionine + phosphate + Diphosphate in the cytosol. Methionine Adenosyltransferase (EC 2.5.1.6), encoded by ACINIS116_RS12190.
- L-Methionine Sulfoxide + Reduced thioredoxin <-> H2O + L-methionine + Oxidized thioredoxin in the cytosol. L-methionine-S-oxide reductase, reversible (EC 1.8.4.13, 1.8.4.14), encoded by ACINIS116_RS18630.
- L-homocysteine + S-Methyl-L-methionine -> H+ + 2 L-methionine in the cytosol. Homocysteine Methyltransferase (EC 2.1.1.10), encoded by ACINIS116_RS22745.
- 5-Methyltetrahydrofolate + L-homocysteine -> H+ + L-methionine + 5,6,7,8-Tetrahydrofolate in the cytosol. Methionine Synthase (EC 2.1.1.13), encoded by 903912.3.1175.peg.
- 5 Methyltetrahydropteroyltri L glutamate + L-homocysteine -> L-methionine + Tetrahydropteroyltri L glutamate in the cytosol. 5 methyltetrahydropteroyltriglutamate homocysteine S methyltransferase (EC 2.1.1.14), encoded by 903912.3.3071_18.peg.
- Phosphoadenosine phosphosulfate + Reduced thioredoxin -> 2 H+ + adenosine 3,5-bismonophosphate(4-) + Sulfite + Oxidized thioredoxin in the cytosol. RE3009C, encoded by ACINIS116_RS17655 and ACINIS116_RS17655.
- Acetyl-CoA + L-serine -> O-Acetyl-L-serine + CoA in the cytosol. Serine acetyltransferase (EC 2.3.1.30), encoded by 903912.3.1602_1.peg or 903912.3.3439_1.peg or 903912.3.428_3.peg.
- 2-keto-4-methylthiobutyrate + L-glutamate -> 2-Oxoglutarate + L-methionine in the cytosol. 2-keto-4-methylthiobutyrate transamination (EC 2.6.1.5, 2.6.1.57), encoded by ACINIS116_RS08735.
- L-serine -> Ammonium + Pyruvate in the cytosol. L-Serine Ammonia-Lyase Ec:4.3.1.17, encoded by ACINIS116_RS22080 and ACINIS116_RS22080.

Genes: ACINIS116_RS19720, ACINIS116_RS15140, ACINIS116_RS16800, 903912.3.1384.peg, 903912.3.661.peg, ACINIS116_RS07985, ACINIS116_RS11460, ACINIS116_RS07290, 903912.3.112_5.peg, 903912.3.2971_7.peg, ACINIS116_RS05220, 903912.3.523_18.peg, 903912.3.3686.peg, ACINIS116_RS22745, 903912.3.2873.peg, ACINIS116_RS12190, 903912.3.1175.peg, ACINIS116_RS18630, 903912.3.3071_18.peg, ACINIS116_RS17655, 903912.3.1602_1.peg, 903912.3.3439_1.peg, 903912.3.428_3.peg, ACINIS116_RS08735, ACINIS116_RS22080

Subsystem: Methionine and cysteine metabolism